MetaCyc:pseudouridine degradation in an organism or community that the file does not name
Subsystem of Model Exported from COBRA Toolbox (emilpaulitz/PCM), a genome-scale metabolic model of an organism or community that the file does not name. It holds 3 reactions.

1. uracil hydro-lyase (adding D-ribose 5-phosphate;pseudouridine-5'-phosphate-forming) (R01055), EC 4.2.1.70
   2 H+, proton + D-Ribose 5-phosphate + Uracil + 0.448082 prot_standard => H2O, water + Pseudouridine 5'-phosphate  (chloroplast)
   Note: Evidence and GPR from Uniprot or BRENDA

2. uracil hydro-lyase (adding D-ribose 5-phosphate;pseudouridine-5'-phosphate-forming) (reversible) (R01055_REV), EC 4.2.1.70
   H2O, water + Pseudouridine 5'-phosphate + 0.448082 prot_standard => 2 H+, proton + D-Ribose 5-phosphate + Uracil  (chloroplast)
   Note: Evidence and GPR from Uniprot or BRENDA

3. ATP:pseudouridine 5'-phosphotransferase (R03315), EC 2.7.1.83
   Adenosine 5-triphosphate + H+, proton + Pseudouridine + 0.448082 prot_standard => Adenosine 5-diphosphate + Pseudouridine 5'-phosphate  (chloroplast)
   Note: Evidence and GPR from Uniprot or BRENDA